One subsystem of modelKMX_PH20 (edkerk/pcSecYeastSpecies), a genome-scale metabolic model of an organism or community that the file does not name: 21473 reactions and 269 genes (part 42 of 102).
The model file names no subsystems; reactions are grouped by the subsystem or pathway that their identifiers have in BiGG, VMH, KEGG or MetaCyc, so a group may be only a fragment of its pathway.

- 8 Ubiquitin for Transfer [cytoplasm] + KLMA_10010_misf_G5 [endoplasmic reticulum] -> 8 Ubiquitin [cytoplasm] + KLMA 10010 misf G6 [cytoplasm]. KLMA_10010_Survaliancecplx formation of misfoled protein_Yos9p_Hrd1p_Hrd3p, no gene assigned.
- H2O [cytoplasm] + GTP [cytoplasm] + KLMA 10010 mature[Golgi] [Golgi] -> H+ [cytoplasm] + phosphate [cytoplasm] + GDP [cytoplasm] + KLMA_10010_folding [cell envelope]. KLMA 10010 mature LDSV Arf1p Sec3p Sec5p Sec6p Sec8p Sec10p Sec15p Exo70p Exo84p Sec4p Chc1p Clc1p, no gene assigned.
- KLMA_10010_folding [cell envelope] -> r 1414 3 fwd complex [cytoplasm]. r_1414_3_fwd_complex_formation, no gene assigned.
- KLMA_10010_folding [cell envelope] -> r 1414 3 rvs complex [cytoplasm]. r_1414_3_rvs_complex_formation, no gene assigned.
- KLMA_10010_folding [cell envelope] -> r 1415 4 fwd complex [cytoplasm]. r_1415_4_fwd_complex_formation, no gene assigned.
- KLMA_10010_folding [cell envelope] -> r 1415 4 rvs complex [cytoplasm]. r_1415_4_rvs_complex_formation, no gene assigned.
- KLMA_10010_folding [cell envelope] -> r 1435 4 fwd complex [cytoplasm]. r_1435_4_fwd_complex_formation, no gene assigned.
- KLMA_10010_folding [cell envelope] -> r 1435 4 rvs complex [cytoplasm]. r_1435_4_rvs_complex_formation, no gene assigned.
- KLMA_10010_folding [cell envelope] -> r 1436 4 fwd complex [cytoplasm]. r_1436_4_fwd_complex_formation, no gene assigned.
- KLMA_10010_folding [cell envelope] -> r 1436 4 rvs complex [cytoplasm]. r_1436_4_rvs_complex_formation, no gene assigned.
- KLMA_10010_folding [cell envelope] -> r 1441 4 fwd complex [cytoplasm]. r_1441_4_fwd_complex_formation, no gene assigned.
- KLMA_10010_folding [cell envelope] -> r 1441 4 rvs complex [cytoplasm]. r_1441_4_rvs_complex_formation, no gene assigned.
- KLMA_10010_folding [cell envelope] -> r 1447 3 fwd complex [cytoplasm]. r_1447_3_fwd_complex_formation, no gene assigned.
- KLMA_10010_folding [cell envelope] -> r 1447 3 rvs complex [cytoplasm]. r_1447_3_rvs_complex_formation, no gene assigned.
- KLMA_10010_folding [cell envelope] -> r 1459 4 fwd complex [cytoplasm]. r_1459_4_fwd_complex_formation, no gene assigned.
- KLMA_10010_folding [cell envelope] -> r 1459 4 rvs complex [cytoplasm]. r_1459_4_rvs_complex_formation, no gene assigned.
- KLMA_10010_folding [cell envelope] -> r 1460 5 fwd complex [cytoplasm]. r_1460_5_fwd_complex_formation, no gene assigned.
- KLMA_10010_folding [cell envelope] -> r 1460 5 rvs complex [cytoplasm]. r_1460_5_rvs_complex_formation, no gene assigned.
- KLMA_10010_folding [cell envelope] -> r 1471 4 fwd complex [cytoplasm]. r_1471_4_fwd_complex_formation, no gene assigned.
- KLMA_10010_folding [cell envelope] -> r 1471 4 rvs complex [cytoplasm]. r_1471_4_rvs_complex_formation, no gene assigned.
- KLMA_10010_folding [cell envelope] -> r 1472 4 fwd complex [cytoplasm]. r_1472_4_fwd_complex_formation, no gene assigned.
- KLMA_10010_folding [cell envelope] -> r 1472 4 rvs complex [cytoplasm]. r_1472_4_rvs_complex_formation, no gene assigned.
- KLMA_10010_folding [cell envelope] -> r 1479 4 fwd complex [cytoplasm]. r_1479_4_fwd_complex_formation, no gene assigned.
- KLMA_10010_folding [cell envelope] -> r 1479 4 rvs complex [cytoplasm]. r_1479_4_rvs_complex_formation, no gene assigned.
- KLMA_10010_folding [cell envelope] -> r 1489 4 complex [cytoplasm]. r_1489_4_complex_formation, no gene assigned.
- KLMA_10010_folding [cell envelope] -> r 1490 5 fwd complex [cytoplasm]. r_1490_5_fwd_complex_formation, no gene assigned.
- KLMA_10010_folding [cell envelope] -> r 1490 5 rvs complex [cytoplasm]. r_1490_5_rvs_complex_formation, no gene assigned.
- KLMA_10010_folding [cell envelope] -> r 1492 3 fwd complex [cytoplasm]. r_1492_3_fwd_complex_formation, no gene assigned.
- KLMA_10010_folding [cell envelope] -> r 1492 3 rvs complex [cytoplasm]. r_1492_3_rvs_complex_formation, no gene assigned.
- KLMA_10010_folding [cell envelope] -> r 1493 4 fwd complex [cytoplasm]. r_1493_4_fwd_complex_formation, no gene assigned.
- KLMA_10010_folding [cell envelope] -> r 1493 4 rvs complex [cytoplasm]. r_1493_4_rvs_complex_formation, no gene assigned.
- KLMA_10010_folding [cell envelope] -> r 1494 4 fwd complex [cytoplasm]. r_1494_4_fwd_complex_formation, no gene assigned.
- KLMA_10010_folding [cell envelope] -> r 1494 4 rvs complex [cytoplasm]. r_1494_4_rvs_complex_formation, no gene assigned.
- KLMA_10010_folding [cell envelope] -> r 1584 3 fwd complex [cytoplasm]. r_1584_3_fwd_complex_formation, no gene assigned.
- KLMA_10010_folding [cell envelope] -> r 1584 3 rvs complex [cytoplasm]. r_1584_3_rvs_complex_formation, no gene assigned.
- KLMA_10010_folding [cell envelope] -> r 1643 3 fwd complex [cytoplasm]. r_1643_3_fwd_complex_formation, no gene assigned.
- KLMA_10010_folding [cell envelope] -> r 1643 3 rvs complex [cytoplasm]. r_1643_3_rvs_complex_formation, no gene assigned.
- KLMA_10010_folding [cell envelope] -> r 1644 3 fwd complex [cytoplasm]. r_1644_3_fwd_complex_formation, no gene assigned.
- KLMA_10010_folding [cell envelope] -> r 1644 3 rvs complex [cytoplasm]. r_1644_3_rvs_complex_formation, no gene assigned.
- KLMA_10010_folding [cell envelope] -> r 1658 3 fwd complex [cytoplasm]. r_1658_3_fwd_complex_formation, no gene assigned.
- KLMA_10010_folding [cell envelope] -> r 1658 3 rvs complex [cytoplasm]. r_1658_3_rvs_complex_formation, no gene assigned.
- KLMA_10010_folding [cell envelope] -> r 1661 3 fwd complex [cytoplasm]. r_1661_3_fwd_complex_formation, no gene assigned.
- KLMA_10010_folding [cell envelope] -> r 1661 3 rvs complex [cytoplasm]. r_1661_3_rvs_complex_formation, no gene assigned.
- KLMA_10010_folding [cell envelope] -> r 1666 3 fwd complex [cytoplasm]. r_1666_3_fwd_complex_formation, no gene assigned.
- KLMA_10010_folding [cell envelope] -> r 1666 3 rvs complex [cytoplasm]. r_1666_3_rvs_complex_formation, no gene assigned.
- H2O [cytoplasm] + KLMA 10024 translocate 3 [cytoplasm] -> KLMA_10024 [endoplasmic reticulum] + KLMA_10024_sp [endoplasmic reticulum]. KLMA_10024 Signal peptidase, no gene assigned.
- KLMA_10024_sp [endoplasmic reticulum] -> KLMA 10024 sp [cytoplasm]. KLMA_10024_export sp to cytosol, no gene assigned.
- 8 Ubiquitin for Transfer [cytoplasm] + KLMA_10024_misf_G5 [endoplasmic reticulum] -> 8 Ubiquitin [cytoplasm] + KLMA 10024 misf G6 [cytoplasm]. KLMA_10024_Survaliancecplx formation of misfoled protein_Yos9p_Hrd1p_Hrd3p, no gene assigned.
- KLMA 10024 mature[Golgi] [Golgi] -> KLMA_10024_folding [mitochondrial membrane]. KLMA 10024 mature transportFromGolgiToOthercompartment, no gene assigned.
- KLMA_10024_folding [mitochondrial membrane] -> r 0177 5 complex [cytoplasm]. r_0177_5_complex_formation, no gene assigned.
- H2O [cytoplasm] + KLMA 10032 translocate 3 [cytoplasm] -> KLMA_10032 [endoplasmic reticulum] + KLMA_10032_sp [endoplasmic reticulum]. KLMA_10032 Signal peptidase, no gene assigned.
- KLMA_10032_sp [endoplasmic reticulum] -> KLMA 10032 sp [cytoplasm]. KLMA_10032_export sp to cytosol, no gene assigned.
- 8 Ubiquitin for Transfer [cytoplasm] + KLMA_10032_GPI_G6_M9_misf_G5 [endoplasmic reticulum] -> 8 Ubiquitin [cytoplasm] + KLMA 10032 GPI G6 M9 misf G6 [cytoplasm]. KLMA 10032 GPI G6 M9 ERADM sec Sbh1p Sss1p Ssh1p Cdc48p Ubx2p Ufd1p Npl4p complex, no gene assigned.
- KLMA 10032 GPI G6 M9 misf G6 [cytoplasm] -> 12 N-acetyl-alpha-D-glucosamine 1-phosphate [cytoplasm] + 42 D-mannose [endoplasmic reticulum] + KLMA 10032 misfolding [cytoplasm]. KLMA 10032 GPI G6 M9 ERAD sec Dsk2p Rad23p Png1p Uba1p complex, no gene assigned.
- 2 H2O [cytoplasm] + 2 GTP [cytoplasm] + KLMA 10032 GPI G6 M8 GNG G4 mature[Golgi] [Golgi] -> 2 H+ [cytoplasm] + 2 phosphate [cytoplasm] + 2 GDP [cytoplasm] + KLMA 10032 GPI G6 M8 GNG G4 mature COPI G1 [cytoplasm]. KLMA 10032 GPI G6 M8 GNG G4 mature GLER COPI formation Arf1p Gea1p Gea2p Rer1p Erd2p Cop1p Sec26p Sec27p Sec21p Ret2p Sec28p Ret3p, no gene assigned.
- KLMA 10032 GPI G6 M8 GNG G4 mature COPI G1 [cytoplasm] -> KLMA_10032_mature [endoplasmic reticulum]. KLMA 10032 GPI G6 M8 GNG G4 mature GLER COPI uncoating and fission Rer1p Ret2p Cop1p Sec27p Sec21p Bet1p, no gene assigned.
- KLMA_10032_mature [endoplasmic reticulum] -> KLMA_10032_folding [endoplasmic reticulum membrane]. KLMA_10032_GPI_G6_M8_GNG_G4_mature_GLER3_final demand, no gene assigned.
- KLMA_10032_folding [endoplasmic reticulum membrane] -> r 0921 2 complex [cytoplasm]. r_0921_2_complex_formation, no gene assigned.
- H2O [cytoplasm] + KLMA 10053 translocate 3 [cytoplasm] -> KLMA_10053 [endoplasmic reticulum] + KLMA_10053_sp [endoplasmic reticulum]. KLMA_10053 Signal peptidase, no gene assigned.
- KLMA_10053_sp [endoplasmic reticulum] -> KLMA 10053 sp [cytoplasm]. KLMA_10053_export sp to cytosol, no gene assigned.
- 8 Ubiquitin for Transfer [cytoplasm] + KLMA_10053_M9_misf_G5 [endoplasmic reticulum] -> 8 Ubiquitin [cytoplasm] + KLMA 10053 M9 misf G6 [cytoplasm]. KLMA_10053_M9_Survaliancecplx formation of misfoled protein_Yos9p_Hrd1p_Hrd3p, no gene assigned.
- KLMA 10053 M9 misf G6 [cytoplasm] -> 6 N-acetyl-alpha-D-glucosamine 1-phosphate [cytoplasm] + 21 D-mannose [endoplasmic reticulum] + KLMA 10053 misfolding [cytoplasm]. KLMA 10053 M9 ERAD sec Dsk2p Rad23p Png1p Uba1p complex, no gene assigned.
- H2O [cytoplasm] + GTP [cytoplasm] + KLMA 10053 M8 GNG G4 mature[Golgi] [Golgi] -> H+ [cytoplasm] + phosphate [cytoplasm] + GDP [cytoplasm] + KLMA_10053_folding [cell envelope]. KLMA 10053 M8 GNG G4 mature LDSV Arf1p Sec3p Sec5p Sec6p Sec8p Sec10p Sec15p Exo70p Exo84p Sec4p Chc1p Clc1p, no gene assigned.
- KLMA_10053_folding [cell envelope] -> r 1660 fwd complex [cytoplasm]. r_1660_fwd_complex_formation, no gene assigned.
- KLMA_10053_folding [cell envelope] -> r 1660 rvs complex [cytoplasm]. r_1660_rvs_complex_formation, no gene assigned.
- 15 ATP [cytoplasm] + 15 H2O [cytoplasm] + KLMA 10071 translocate 3 [cytoplasm] -> 15 H+ [cytoplasm] + 15 ADP [cytoplasm] + 15 phosphate [cytoplasm] + KLMA_10071 [endoplasmic reticulum]. KLMA_10071_Post_translation_PSTA_sec_BIP_NEFS_complex, no gene assigned.
- 8 Ubiquitin for Transfer [cytoplasm] + KLMA_10071_misf_G5 [endoplasmic reticulum] -> 8 Ubiquitin [cytoplasm] + KLMA 10071 misf G6 [cytoplasm]. KLMA_10071_Survaliancecplx formation of misfoled protein_Yos9p_Hrd1p_Hrd3p, no gene assigned.
- H2O [cytoplasm] + GTP [cytoplasm] + KLMA 10071 mature[Golgi] [Golgi] -> H+ [cytoplasm] + phosphate [cytoplasm] + GDP [cytoplasm] + KLMA_10071_folding [cell envelope]. KLMA 10071 mature LDSV Arf1p Sec3p Sec5p Sec6p Sec8p Sec10p Sec15p Exo70p Exo84p Sec4p Chc1p Clc1p, no gene assigned.
- KLMA_10071_folding [cell envelope] -> r 1318 15 complex [cytoplasm]. r_1318_15_complex_formation, no gene assigned.
- KLMA_10071_folding [cell envelope] -> r 1319 15 fwd complex [cytoplasm]. r_1319_15_fwd_complex_formation, no gene assigned.
- KLMA_10071_folding [cell envelope] -> r 1319 15 rvs complex [cytoplasm]. r_1319_15_rvs_complex_formation, no gene assigned.
- KLMA_10071_folding [cell envelope] -> r 1322 7 complex [cytoplasm]. r_1322_7_complex_formation, no gene assigned.
- KLMA_10071_folding [cell envelope] -> r 1327 15 complex [cytoplasm]. r_1327_15_complex_formation, no gene assigned.
- KLMA_10071_folding [cell envelope] -> r 1330 15 complex [cytoplasm]. r_1330_15_complex_formation, no gene assigned.
- KLMA_10071_folding [cell envelope] -> r 1332 10 complex [cytoplasm]. r_1332_10_complex_formation, no gene assigned.
- KLMA_10071_folding [cell envelope] -> r 1340 7 complex [cytoplasm]. r_1340_7_complex_formation, no gene assigned.
- KLMA_10071_folding [cell envelope] -> r 1342 15 complex [cytoplasm]. r_1342_15_complex_formation, no gene assigned.
- KLMA_10071_folding [cell envelope] -> r 1345 10 complex [cytoplasm]. r_1345_10_complex_formation, no gene assigned.
- KLMA_10071_folding [cell envelope] -> r 1346 4 fwd complex [cytoplasm]. r_1346_4_fwd_complex_formation, no gene assigned.
- KLMA_10071_folding [cell envelope] -> r 1346 4 rvs complex [cytoplasm]. r_1346_4_rvs_complex_formation, no gene assigned.
- KLMA_10071_folding [cell envelope] -> r 1354 15 complex [cytoplasm]. r_1354_15_complex_formation, no gene assigned.
- KLMA_10071_folding [cell envelope] -> r 1356 13 complex [cytoplasm]. r_1356_13_complex_formation, no gene assigned.
- KLMA_10071_folding [cell envelope] -> r 1357 16 complex [cytoplasm]. r_1357_16_complex_formation, no gene assigned.
- KLMA_10071_folding [cell envelope] -> r 1359 7 complex [cytoplasm]. r_1359_7_complex_formation, no gene assigned.
- KLMA_10071_folding [cell envelope] -> r 1361 15 complex [cytoplasm]. r_1361_15_complex_formation, no gene assigned.
- KLMA_10071_folding [cell envelope] -> r 1362 10 complex [cytoplasm]. r_1362_10_complex_formation, no gene assigned.
- KLMA_10071_folding [cell envelope] -> r 1363 16 complex [cytoplasm]. r_1363_16_complex_formation, no gene assigned.
- KLMA_10071_folding [cell envelope] -> r 1364 15 complex [cytoplasm]. r_1364_15_complex_formation, no gene assigned.
- KLMA_10071_folding [cell envelope] -> r 1365 15 complex [cytoplasm]. r_1365_15_complex_formation, no gene assigned.
- KLMA_10071_folding [cell envelope] -> r 1367 16 complex [cytoplasm]. r_1367_16_complex_formation, no gene assigned.
- KLMA_10071_folding [cell envelope] -> r 1368 13 complex [cytoplasm]. r_1368_13_complex_formation, no gene assigned.
- KLMA_10071_folding [cell envelope] -> r 1369 15 complex [cytoplasm]. r_1369_15_complex_formation, no gene assigned.
- KLMA_10071_folding [cell envelope] -> r 1370 7 complex [cytoplasm]. r_1370_7_complex_formation, no gene assigned.
- KLMA_10071_folding [cell envelope] -> r 1371 15 complex [cytoplasm]. r_1371_15_complex_formation, no gene assigned.
- KLMA_10071_folding [cell envelope] -> r 1373 15 complex [cytoplasm]. r_1373_15_complex_formation, no gene assigned.
- KLMA_10071_folding [cell envelope] -> r 1374 15 complex [cytoplasm]. r_1374_15_complex_formation, no gene assigned.
- KLMA_10071_folding [cell envelope] -> r 1375 15 complex [cytoplasm]. r_1375_15_complex_formation, no gene assigned.
- KLMA_10071_folding [cell envelope] -> r 1376 15 complex [cytoplasm]. r_1376_15_complex_formation, no gene assigned.
- KLMA_10071_folding [cell envelope] -> r 1377 16 complex [cytoplasm]. r_1377_16_complex_formation, no gene assigned.
- KLMA_10071_folding [cell envelope] -> r 1378 16 complex [cytoplasm]. r_1378_16_complex_formation, no gene assigned.
- KLMA_10071_folding [cell envelope] -> r 1379 15 complex [cytoplasm]. r_1379_15_complex_formation, no gene assigned.
- KLMA_10071_folding [cell envelope] -> r 1401 15 complex [cytoplasm]. r_1401_15_complex_formation, no gene assigned.
- KLMA_10071_folding [cell envelope] -> r 1402 15 complex [cytoplasm]. r_1402_15_complex_formation, no gene assigned.
- KLMA_10071_folding [cell envelope] -> r 1403 15 complex [cytoplasm]. r_1403_15_complex_formation, no gene assigned.
- KLMA_10071_folding [cell envelope] -> r 1420 3 fwd complex [cytoplasm]. r_1420_3_fwd_complex_formation, no gene assigned.
- KLMA_10071_folding [cell envelope] -> r 1420 3 rvs complex [cytoplasm]. r_1420_3_rvs_complex_formation, no gene assigned.
- KLMA_10071_folding [cell envelope] -> r 1422 3 fwd complex [cytoplasm]. r_1422_3_fwd_complex_formation, no gene assigned.
- KLMA_10071_folding [cell envelope] -> r 1422 3 rvs complex [cytoplasm]. r_1422_3_rvs_complex_formation, no gene assigned.
- KLMA_10071_folding [cell envelope] -> r 1451 6 fwd complex [cytoplasm]. r_1451_6_fwd_complex_formation, no gene assigned.
- KLMA_10071_folding [cell envelope] -> r 1451 6 rvs complex [cytoplasm]. r_1451_6_rvs_complex_formation, no gene assigned.
- KLMA_10071_folding [cell envelope] -> r 1453 6 fwd complex [cytoplasm]. r_1453_6_fwd_complex_formation, no gene assigned.
- KLMA_10071_folding [cell envelope] -> r 1453 6 rvs complex [cytoplasm]. r_1453_6_rvs_complex_formation, no gene assigned.
- KLMA_10071_folding [cell envelope] -> r 1458 6 fwd complex [cytoplasm]. r_1458_6_fwd_complex_formation, no gene assigned.
- KLMA_10071_folding [cell envelope] -> r 1458 6 rvs complex [cytoplasm]. r_1458_6_rvs_complex_formation, no gene assigned.
- KLMA_10071_folding [cell envelope] -> r 1462 4 fwd complex [cytoplasm]. r_1462_4_fwd_complex_formation, no gene assigned.
- KLMA_10071_folding [cell envelope] -> r 1462 4 rvs complex [cytoplasm]. r_1462_4_rvs_complex_formation, no gene assigned.
- KLMA_10071_folding [cell envelope] -> r 1463 4 fwd complex [cytoplasm]. r_1463_4_fwd_complex_formation, no gene assigned.
- KLMA_10071_folding [cell envelope] -> r 1463 4 rvs complex [cytoplasm]. r_1463_4_rvs_complex_formation, no gene assigned.
- H2O [cytoplasm] + KLMA 10078 translocate 3 [cytoplasm] -> KLMA_10078 [endoplasmic reticulum] + KLMA_10078_sp [endoplasmic reticulum]. KLMA_10078 Signal peptidase, no gene assigned.
- 2 dolichyl D-mannosyl phosphate [endoplasmic reticulum] + KLMA_10078 [endoplasmic reticulum] -> 2 dolichyl phosphate[endoplasmic reticulum] + KLMA_10078_OG_M1 [endoplasmic reticulum]. KLMA_10078_OG_EROG_Pmt2p_Pmt5p_Pmt1p_Pmt6p_Pmt4p_Pmt3p_complex ER O-glycosylation, no gene assigned.
- KLMA_10078_sp [endoplasmic reticulum] -> KLMA 10078 sp [cytoplasm]. KLMA_10078_export sp to cytosol, no gene assigned.
- 8 Ubiquitin for Transfer [cytoplasm] + KLMA_10078_OG_M1_M9_misf_G5 [endoplasmic reticulum] -> 8 Ubiquitin [cytoplasm] + KLMA 10078 OG M1 M9 misf G6 [cytoplasm]. KLMA_10078_OG_M1_M9_Survaliancecplx formation of misfoled protein_Yos9p_Hrd1p_Hrd3p, no gene assigned.
- KLMA 10078 OG M1 M9 misf G6 [cytoplasm] -> 4 N-acetyl-alpha-D-glucosamine 1-phosphate [cytoplasm] + 16 D-mannose [endoplasmic reticulum] + KLMA 10078 misfolding [cytoplasm]. KLMA 10078 OG M1 M9 ERAD sec Dsk2p Rad23p Png1p Uba1p complex, no gene assigned.
- H2O [cytoplasm] + GTP [cytoplasm] + KLMA 10078 OG M1 M8 GNG G4 GOG G2 mature[Golgi] [Golgi] -> H+ [cytoplasm] + phosphate [cytoplasm] + GDP [cytoplasm] + KLMA_10078_folding [cell envelope]. KLMA 10078 OG M1 M8 GNG G4 GOG G2 mature LDSV Arf1p Sec3p Sec5p Sec6p Sec8p Sec10p Sec15p Exo70p Exo84p Sec4p Chc1p Clc1p, no gene assigned.
- KLMA_10078_folding [cell envelope] -> r 0404 3 complex [cytoplasm]. r_0404_3_complex_formation, no gene assigned.
- KLMA_10078_folding [cell envelope] -> r 0405 2 complex [cytoplasm]. r_0405_2_complex_formation, no gene assigned.
- KLMA_10078_folding [cell envelope] -> r 0406 2 complex [cytoplasm]. r_0406_2_complex_formation, no gene assigned.
- 17 ATP [cytoplasm] + 17 H2O [cytoplasm] + KLMA 10089 translocate 3 [cytoplasm] -> 17 H+ [cytoplasm] + 17 ADP [cytoplasm] + 17 phosphate [cytoplasm] + KLMA_10089 [endoplasmic reticulum]. KLMA_10089_Post_translation_PSTA_sec_BIP_NEFS_complex, no gene assigned.
- 8 Ubiquitin for Transfer [cytoplasm] + KLMA_10089_misf_G5 [endoplasmic reticulum] -> 8 Ubiquitin [cytoplasm] + KLMA 10089 misf G6 [cytoplasm]. KLMA_10089_Survaliancecplx formation of misfoled protein_Yos9p_Hrd1p_Hrd3p, no gene assigned.
- H2O [cytoplasm] + GTP [cytoplasm] + KLMA 10089 mature[Golgi] [Golgi] -> H+ [cytoplasm] + phosphate [cytoplasm] + GDP [cytoplasm] + KLMA_10089_folding [cell envelope]. KLMA 10089 mature LDSV Arf1p Sec3p Sec5p Sec6p Sec8p Sec10p Sec15p Exo70p Exo84p Sec4p Chc1p Clc1p, no gene assigned.
- KLMA_10089_folding [cell envelope] -> r 1218 1 complex [cytoplasm]. r_1218_1_complex_formation, no gene assigned.
- KLMA_10089_folding [cell envelope] -> r 1241 2 complex [cytoplasm]. r_1241_2_complex_formation, no gene assigned.
- KLMA_10089_folding [cell envelope] -> r 1243 3 complex [cytoplasm]. r_1243_3_complex_formation, no gene assigned.
- KLMA_10089_folding [cell envelope] -> r 1256 4 complex [cytoplasm]. r_1256_4_complex_formation, no gene assigned.
- KLMA_10089_folding [cell envelope] -> r 1296 1 complex [cytoplasm]. r_1296_1_complex_formation, no gene assigned.
- KLMA_10089_folding [cell envelope] -> r 1297 3 complex [cytoplasm]. r_1297_3_complex_formation, no gene assigned.
- KLMA 10102 peptide [cytoplasm] -> KLMA_10102_peptide [vacuolar membrane]. Importing KLMA_10102 into vm, no gene assigned.
- KLMA_10102_subunit [vacuolar membrane] -> KLMA 10102 subunit [cytoplasm]. export KLMA_10102 subunit from vm, no gene assigned.
- 15 ATP [cytoplasm] + 15 H2O [cytoplasm] + KLMA 10106 translocate 3 [cytoplasm] -> 15 H+ [cytoplasm] + 15 ADP [cytoplasm] + 15 phosphate [cytoplasm] + KLMA_10106 [endoplasmic reticulum]. KLMA_10106_Post_translation_PSTA_sec_BIP_NEFS_complex, no gene assigned.
- 8 Ubiquitin for Transfer [cytoplasm] + KLMA_10106_misf_G5 [endoplasmic reticulum] -> 8 Ubiquitin [cytoplasm] + KLMA 10106 misf G6 [cytoplasm]. KLMA_10106_Survaliancecplx formation of misfoled protein_Yos9p_Hrd1p_Hrd3p, no gene assigned.
- H2O [cytoplasm] + GTP [cytoplasm] + KLMA 10106 mature[Golgi] [Golgi] -> H+ [cytoplasm] + phosphate [cytoplasm] + GDP [cytoplasm] + KLMA_10106_folding [cell envelope]. KLMA 10106 mature LDSV Arf1p Sec3p Sec5p Sec6p Sec8p Sec10p Sec15p Exo70p Exo84p Sec4p Chc1p Clc1p, no gene assigned.
- KLMA_10106_folding [cell envelope] -> r 1318 12 complex [cytoplasm]. r_1318_12_complex_formation, no gene assigned.
- KLMA_10106_folding [cell envelope] -> r 1319 12 fwd complex [cytoplasm]. r_1319_12_fwd_complex_formation, no gene assigned.
- KLMA_10106_folding [cell envelope] -> r 1319 12 rvs complex [cytoplasm]. r_1319_12_rvs_complex_formation, no gene assigned.
- KLMA_10106_folding [cell envelope] -> r 1322 4 complex [cytoplasm]. r_1322_4_complex_formation, no gene assigned.
- KLMA_10106_folding [cell envelope] -> r 1327 12 complex [cytoplasm]. r_1327_12_complex_formation, no gene assigned.
- KLMA_10106_folding [cell envelope] -> r 1330 12 complex [cytoplasm]. r_1330_12_complex_formation, no gene assigned.
- KLMA_10106_folding [cell envelope] -> r 1332 7 complex [cytoplasm]. r_1332_7_complex_formation, no gene assigned.
- KLMA_10106_folding [cell envelope] -> r 1340 4 complex [cytoplasm]. r_1340_4_complex_formation, no gene assigned.
- KLMA_10106_folding [cell envelope] -> r 1342 12 complex [cytoplasm]. r_1342_12_complex_formation, no gene assigned.
- KLMA_10106_folding [cell envelope] -> r 1345 7 complex [cytoplasm]. r_1345_7_complex_formation, no gene assigned.
- KLMA_10106_folding [cell envelope] -> r 1354 12 complex [cytoplasm]. r_1354_12_complex_formation, no gene assigned.
- KLMA_10106_folding [cell envelope] -> r 1356 10 complex [cytoplasm]. r_1356_10_complex_formation, no gene assigned.
- KLMA_10106_folding [cell envelope] -> r 1357 13 complex [cytoplasm]. r_1357_13_complex_formation, no gene assigned.
- KLMA_10106_folding [cell envelope] -> r 1359 4 complex [cytoplasm]. r_1359_4_complex_formation, no gene assigned.
- KLMA_10106_folding [cell envelope] -> r 1361 12 complex [cytoplasm]. r_1361_12_complex_formation, no gene assigned.
- KLMA_10106_folding [cell envelope] -> r 1362 7 complex [cytoplasm]. r_1362_7_complex_formation, no gene assigned.
- KLMA_10106_folding [cell envelope] -> r 1363 13 complex [cytoplasm]. r_1363_13_complex_formation, no gene assigned.
- KLMA_10106_folding [cell envelope] -> r 1364 12 complex [cytoplasm]. r_1364_12_complex_formation, no gene assigned.
- KLMA_10106_folding [cell envelope] -> r 1365 12 complex [cytoplasm]. r_1365_12_complex_formation, no gene assigned.
- KLMA_10106_folding [cell envelope] -> r 1367 13 complex [cytoplasm]. r_1367_13_complex_formation, no gene assigned.
- KLMA_10106_folding [cell envelope] -> r 1368 10 complex [cytoplasm]. r_1368_10_complex_formation, no gene assigned.
- KLMA_10106_folding [cell envelope] -> r 1369 12 complex [cytoplasm]. r_1369_12_complex_formation, no gene assigned.
- KLMA_10106_folding [cell envelope] -> r 1370 4 complex [cytoplasm]. r_1370_4_complex_formation, no gene assigned.
- KLMA_10106_folding [cell envelope] -> r 1371 12 complex [cytoplasm]. r_1371_12_complex_formation, no gene assigned.
- KLMA_10106_folding [cell envelope] -> r 1373 12 complex [cytoplasm]. r_1373_12_complex_formation, no gene assigned.
- KLMA_10106_folding [cell envelope] -> r 1374 12 complex [cytoplasm]. r_1374_12_complex_formation, no gene assigned.
- KLMA_10106_folding [cell envelope] -> r 1375 12 complex [cytoplasm]. r_1375_12_complex_formation, no gene assigned.
- KLMA_10106_folding [cell envelope] -> r 1376 12 complex [cytoplasm]. r_1376_12_complex_formation, no gene assigned.
- KLMA_10106_folding [cell envelope] -> r 1377 13 complex [cytoplasm]. r_1377_13_complex_formation, no gene assigned.
- KLMA_10106_folding [cell envelope] -> r 1378 13 complex [cytoplasm]. r_1378_13_complex_formation, no gene assigned.
- KLMA_10106_folding [cell envelope] -> r 1379 12 complex [cytoplasm]. r_1379_12_complex_formation, no gene assigned.
- KLMA_10106_folding [cell envelope] -> r 1401 12 complex [cytoplasm]. r_1401_12_complex_formation, no gene assigned.
- KLMA_10106_folding [cell envelope] -> r 1402 12 complex [cytoplasm]. r_1402_12_complex_formation, no gene assigned.
- KLMA_10106_folding [cell envelope] -> r 1403 12 complex [cytoplasm]. r_1403_12_complex_formation, no gene assigned.
- KLMA_10106_folding [cell envelope] -> r 1559 12 complex [cytoplasm]. r_1559_12_complex_formation, no gene assigned.
- KLMA_10106_folding [cell envelope] -> r 1560 12 complex [cytoplasm]. r_1560_12_complex_formation, no gene assigned.
- 14 ATP [cytoplasm] + 14 H2O [cytoplasm] + KLMA 10107 translocate 3 [cytoplasm] -> 14 H+ [cytoplasm] + 14 ADP [cytoplasm] + 14 phosphate [cytoplasm] + KLMA_10107 [endoplasmic reticulum]. KLMA_10107_Post_translation_PSTA_sec_BIP_NEFS_complex, no gene assigned.
- 8 Ubiquitin for Transfer [cytoplasm] + KLMA_10107_misf_G5 [endoplasmic reticulum] -> 8 Ubiquitin [cytoplasm] + KLMA 10107 misf G6 [cytoplasm]. KLMA_10107_Survaliancecplx formation of misfoled protein_Yos9p_Hrd1p_Hrd3p, no gene assigned.
- H2O [cytoplasm] + GTP [cytoplasm] + KLMA 10107 mature[Golgi] [Golgi] -> H+ [cytoplasm] + phosphate [cytoplasm] + GDP [cytoplasm] + KLMA_10107_folding [cell envelope]. KLMA 10107 mature LDSV Arf1p Sec3p Sec5p Sec6p Sec8p Sec10p Sec15p Exo70p Exo84p Sec4p Chc1p Clc1p, no gene assigned.
- KLMA_10107_folding [cell envelope] -> r 1318 18 complex [cytoplasm]. r_1318_18_complex_formation, no gene assigned.
- KLMA_10107_folding [cell envelope] -> r 1319 18 fwd complex [cytoplasm]. r_1319_18_fwd_complex_formation, no gene assigned.
- KLMA_10107_folding [cell envelope] -> r 1319 18 rvs complex [cytoplasm]. r_1319_18_rvs_complex_formation, no gene assigned.
- KLMA_10107_folding [cell envelope] -> r 1322 9 complex [cytoplasm]. r_1322_9_complex_formation, no gene assigned.
- KLMA_10107_folding [cell envelope] -> r 1327 18 complex [cytoplasm]. r_1327_18_complex_formation, no gene assigned.
- KLMA_10107_folding [cell envelope] -> r 1330 18 complex [cytoplasm]. r_1330_18_complex_formation, no gene assigned.
- KLMA_10107_folding [cell envelope] -> r 1332 13 complex [cytoplasm]. r_1332_13_complex_formation, no gene assigned.
- KLMA_10107_folding [cell envelope] -> r 1340 9 complex [cytoplasm]. r_1340_9_complex_formation, no gene assigned.
- KLMA_10107_folding [cell envelope] -> r 1342 18 complex [cytoplasm]. r_1342_18_complex_formation, no gene assigned.
- KLMA_10107_folding [cell envelope] -> r 1345 13 complex [cytoplasm]. r_1345_13_complex_formation, no gene assigned.
- KLMA_10107_folding [cell envelope] -> r 1354 18 complex [cytoplasm]. r_1354_18_complex_formation, no gene assigned.
- KLMA_10107_folding [cell envelope] -> r 1356 16 complex [cytoplasm]. r_1356_16_complex_formation, no gene assigned.
- KLMA_10107_folding [cell envelope] -> r 1357 19 complex [cytoplasm]. r_1357_19_complex_formation, no gene assigned.
- KLMA_10107_folding [cell envelope] -> r 1359 9 complex [cytoplasm]. r_1359_9_complex_formation, no gene assigned.
- KLMA_10107_folding [cell envelope] -> r 1361 18 complex [cytoplasm]. r_1361_18_complex_formation, no gene assigned.
- KLMA_10107_folding [cell envelope] -> r 1362 12 complex [cytoplasm]. r_1362_12_complex_formation, no gene assigned.
- KLMA_10107_folding [cell envelope] -> r 1363 19 complex [cytoplasm]. r_1363_19_complex_formation, no gene assigned.
- KLMA_10107_folding [cell envelope] -> r 1364 18 complex [cytoplasm]. r_1364_18_complex_formation, no gene assigned.
- KLMA_10107_folding [cell envelope] -> r 1365 18 complex [cytoplasm]. r_1365_18_complex_formation, no gene assigned.
- KLMA_10107_folding [cell envelope] -> r 1367 19 complex [cytoplasm]. r_1367_19_complex_formation, no gene assigned.
- KLMA_10107_folding [cell envelope] -> r 1368 16 complex [cytoplasm]. r_1368_16_complex_formation, no gene assigned.
- KLMA_10107_folding [cell envelope] -> r 1369 18 complex [cytoplasm]. r_1369_18_complex_formation, no gene assigned.
- KLMA_10107_folding [cell envelope] -> r 1370 9 complex [cytoplasm]. r_1370_9_complex_formation, no gene assigned.
- KLMA_10107_folding [cell envelope] -> r 1371 18 complex [cytoplasm]. r_1371_18_complex_formation, no gene assigned.
- KLMA_10107_folding [cell envelope] -> r 1373 18 complex [cytoplasm]. r_1373_18_complex_formation, no gene assigned.
- KLMA_10107_folding [cell envelope] -> r 1374 18 complex [cytoplasm]. r_1374_18_complex_formation, no gene assigned.
- KLMA_10107_folding [cell envelope] -> r 1375 18 complex [cytoplasm]. r_1375_18_complex_formation, no gene assigned.
- KLMA_10107_folding [cell envelope] -> r 1376 18 complex [cytoplasm]. r_1376_18_complex_formation, no gene assigned.
- KLMA_10107_folding [cell envelope] -> r 1377 19 complex [cytoplasm]. r_1377_19_complex_formation, no gene assigned.
- KLMA_10107_folding [cell envelope] -> r 1378 19 complex [cytoplasm]. r_1378_19_complex_formation, no gene assigned.
- KLMA_10107_folding [cell envelope] -> r 1379 18 complex [cytoplasm]. r_1379_18_complex_formation, no gene assigned.
- KLMA_10107_folding [cell envelope] -> r 1401 18 complex [cytoplasm]. r_1401_18_complex_formation, no gene assigned.
- KLMA_10107_folding [cell envelope] -> r 1402 18 complex [cytoplasm]. r_1402_18_complex_formation, no gene assigned.
- KLMA_10107_folding [cell envelope] -> r 1403 18 complex [cytoplasm]. r_1403_18_complex_formation, no gene assigned.
- KLMA_10107_folding [cell envelope] -> r 1559 18 complex [cytoplasm]. r_1559_18_complex_formation, no gene assigned.
- KLMA_10107_folding [cell envelope] -> r 1560 18 complex [cytoplasm]. r_1560_18_complex_formation, no gene assigned.
- KLMA 10125 peptide [cytoplasm] -> KLMA_10125_peptide [mitochondrial membrane]. Importing KLMA_10125 into mm, no gene assigned.
- KLMA_10125_subunit [mitochondrial membrane] -> KLMA 10125 subunit [cytoplasm]. export KLMA_10125 subunit from mm, no gene assigned.
- KLMA 10153 peptide [cytoplasm] -> KLMA 10153 peptide [mitochondrion]. Importing KLMA_10153 into m, no gene assigned.
- KLMA 10153 subunit [mitochondrion] -> KLMA 10153 subunit [cytoplasm]. export KLMA_10153 subunit from m, no gene assigned.
- 23 ATP [cytoplasm] + 23 H2O [cytoplasm] + KLMA 10155 translocate 3 [cytoplasm] -> 23 H+ [cytoplasm] + 23 ADP [cytoplasm] + 23 phosphate [cytoplasm] + KLMA_10155 [endoplasmic reticulum]. KLMA_10155_Post_translation_PSTA_sec_BIP_NEFS_complex, no gene assigned.
- 8 Ubiquitin for Transfer [cytoplasm] + KLMA_10155_misf_G5 [endoplasmic reticulum] -> 8 Ubiquitin [cytoplasm] + KLMA 10155 misf G6 [cytoplasm]. KLMA_10155_Survaliancecplx formation of misfoled protein_Yos9p_Hrd1p_Hrd3p, no gene assigned.
- H2O [cytoplasm] + GTP [cytoplasm] + KLMA 10155 mature[Golgi] [Golgi] -> H+ [cytoplasm] + phosphate [cytoplasm] + GDP [cytoplasm] + KLMA_10155_folding [cell envelope]. KLMA 10155 mature LDSV Arf1p Sec3p Sec5p Sec6p Sec8p Sec10p Sec15p Exo70p Exo84p Sec4p Chc1p Clc1p, no gene assigned.
- KLMA_10155_folding [cell envelope] -> r 1384 1 complex [cytoplasm]. r_1384_1_complex_formation, no gene assigned.
- 9 ATP [cytoplasm] + 9 H2O [cytoplasm] + KLMA 10159 translocate 3 [cytoplasm] -> 9 H+ [cytoplasm] + 9 ADP [cytoplasm] + 9 phosphate [cytoplasm] + KLMA_10159 [endoplasmic reticulum]. KLMA_10159_Post_translation_PSTA_sec_BIP_NEFS_complex, no gene assigned.
- 8 Ubiquitin for Transfer [cytoplasm] + KLMA_10159_misf_G5 [endoplasmic reticulum] -> 8 Ubiquitin [cytoplasm] + KLMA 10159 misf G6 [cytoplasm]. KLMA_10159_Survaliancecplx formation of misfoled protein_Yos9p_Hrd1p_Hrd3p, no gene assigned.
- H2O [cytoplasm] + GTP [cytoplasm] + KLMA 10159 mature[Golgi] [Golgi] -> H+ [cytoplasm] + phosphate [cytoplasm] + GDP [cytoplasm] + KLMA_10159_folding [cell envelope]. KLMA 10159 mature LDSV Arf1p Sec3p Sec5p Sec6p Sec8p Sec10p Sec15p Exo70p Exo84p Sec4p Chc1p Clc1p, no gene assigned.
- KLMA_10159_folding [cell envelope] -> r 0424 1 complex [cytoplasm]. r_0424_1_complex_formation, no gene assigned.
- KLMA 10163 peptide [cytoplasm] -> KLMA_10163_peptide [mitochondrial membrane]. Importing KLMA_10163 into mm, no gene assigned.
- KLMA_10163_subunit [mitochondrial membrane] -> KLMA 10163 subunit [cytoplasm]. export KLMA_10163 subunit from mm, no gene assigned.
- H2O [cytoplasm] + KLMA 10169 translocate 3 [cytoplasm] -> KLMA_10169 [endoplasmic reticulum] + KLMA_10169_sp [endoplasmic reticulum]. KLMA_10169 Signal peptidase, no gene assigned.
- KLMA_10169_sp [endoplasmic reticulum] -> KLMA 10169 sp [cytoplasm]. KLMA_10169_export sp to cytosol, no gene assigned.
- 8 Ubiquitin for Transfer [cytoplasm] + KLMA_10169_M9_misf_G5 [endoplasmic reticulum] -> 8 Ubiquitin [cytoplasm] + KLMA 10169 M9 misf G6 [cytoplasm]. KLMA_10169_M9_Survaliancecplx formation of misfoled protein_Yos9p_Hrd1p_Hrd3p, no gene assigned.
- KLMA 10169 M9 misf G6 [cytoplasm] -> 2 N-acetyl-alpha-D-glucosamine 1-phosphate [cytoplasm] + 7 D-mannose [endoplasmic reticulum] + KLMA 10169 misfolding [cytoplasm]. KLMA 10169 M9 ERAD sec Dsk2p Rad23p Png1p Uba1p complex, no gene assigned.
- H2O [cytoplasm] + GTP [cytoplasm] + KLMA 10169 M8 GNG G4 mature[Golgi] [Golgi] -> H+ [cytoplasm] + phosphate [cytoplasm] + GDP [cytoplasm] + KLMA_10169_folding [cell envelope]. KLMA 10169 M8 GNG G4 mature LDSV Arf1p Sec3p Sec5p Sec6p Sec8p Sec10p Sec15p Exo70p Exo84p Sec4p Chc1p Clc1p, no gene assigned.
- KLMA_10169_folding [cell envelope] -> r 1333 1 complex [cytoplasm]. r_1333_1_complex_formation, no gene assigned.
- KLMA_10169_folding [cell envelope] -> r 1399 1 complex [cytoplasm]. r_1399_1_complex_formation, no gene assigned.
- 9 ATP [cytoplasm] + 9 H2O [cytoplasm] + KLMA 10196 translocate 3 [cytoplasm] -> 9 H+ [cytoplasm] + 9 ADP [cytoplasm] + 9 phosphate [cytoplasm] + KLMA_10196 [endoplasmic reticulum]. KLMA_10196_Post_translation_PSTA_sec_BIP_NEFS_complex, no gene assigned.
- 8 Ubiquitin for Transfer [cytoplasm] + KLMA_10196_misf_G5 [endoplasmic reticulum] -> 8 Ubiquitin [cytoplasm] + KLMA 10196 misf G6 [cytoplasm]. KLMA_10196_Survaliancecplx formation of misfoled protein_Yos9p_Hrd1p_Hrd3p, no gene assigned.
- H2O [cytoplasm] + GTP [cytoplasm] + KLMA 10196 mature[Golgi] [Golgi] -> H+ [cytoplasm] + phosphate [cytoplasm] + GDP [cytoplasm] + KLMA_10196_folding [cell envelope]. KLMA 10196 mature LDSV Arf1p Sec3p Sec5p Sec6p Sec8p Sec10p Sec15p Exo70p Exo84p Sec4p Chc1p Clc1p, no gene assigned.
- KLMA_10196_folding [cell envelope] -> r 0422 complex [cytoplasm]. r_0422_complex_formation, no gene assigned.
- H2O [cytoplasm] + KLMA 10216 translocate 3 [cytoplasm] -> KLMA_10216 [endoplasmic reticulum] + KLMA_10216_sp [endoplasmic reticulum]. KLMA_10216 Signal peptidase, no gene assigned.
- 4 dolichyl D-mannosyl phosphate [endoplasmic reticulum] + KLMA_10216 [endoplasmic reticulum] -> 4 dolichyl phosphate[endoplasmic reticulum] + KLMA_10216_OG_M1 [endoplasmic reticulum]. KLMA_10216_OG_EROG_Pmt2p_Pmt5p_Pmt1p_Pmt6p_Pmt4p_Pmt3p_complex ER O-glycosylation, no gene assigned.
- KLMA_10216_sp [endoplasmic reticulum] -> KLMA 10216 sp [cytoplasm]. KLMA_10216_export sp to cytosol, no gene assigned.
- 8 Ubiquitin for Transfer [cytoplasm] + KLMA_10216_OG_M1_misf_G5 [endoplasmic reticulum] -> 8 Ubiquitin [cytoplasm] + KLMA 10216 OG M1 misf G6 [cytoplasm]. KLMA_10216_OG_M1_Survaliancecplx formation of misfoled protein_Yos9p_Hrd1p_Hrd3p, no gene assigned.
- KLMA 10216 OG M1 misf G6 [cytoplasm] -> 4 D-mannose [endoplasmic reticulum] + KLMA 10216 misfolding [cytoplasm]. KLMA 10216 OG M1 ERAD sec Dsk2p Rad23p Png1p Uba1p complex, no gene assigned.
- H2O [cytoplasm] + GTP [cytoplasm] + KLMA 10216 OG M1 GOG G2 mature[Golgi] [Golgi] -> H+ [cytoplasm] + phosphate [cytoplasm] + GDP [cytoplasm] + KLMA_10216_OG_M1_GOG_G2_mature [cell envelope]. KLMA 10216 OG M1 GOG G2 mature HDSVI Arf1p Pep12p Swa2p Chc1p Clc1p Apl4p Apl2p Apm1p Aps1p, no gene assigned.
- H2O [cytoplasm] + GTP [cytoplasm] + KLMA_10216_OG_M1_GOG_G2_mature [cell envelope] -> H+ [cytoplasm] + phosphate [cytoplasm] + GDP [cytoplasm] + KLMA 10216 folding [extracellular]. KLMA 10216 OG M1 GOG G2 mature HDSVII Vps1p Chc1p Clc1p, no gene assigned.
- KLMA 10216 folding [extracellular] -> r 0120 1 fwd complex [cytoplasm]. r_0120_1_fwd_complex_formation, no gene assigned.
- KLMA 10216 folding [extracellular] -> r 0120 1 rvs complex [cytoplasm]. r_0120_1_rvs_complex_formation, no gene assigned.
- KLMA 10222 peptide [cytoplasm] -> KLMA_10222_peptide [mitochondrial membrane]. Importing KLMA_10222 into mm, no gene assigned.
- KLMA_10222_subunit [mitochondrial membrane] -> KLMA 10222 subunit [cytoplasm]. export KLMA_10222 subunit from mm, no gene assigned.
- H2O [cytoplasm] + KLMA 10231 translocate 3 [cytoplasm] -> KLMA_10231 [endoplasmic reticulum] + KLMA_10231_sp [endoplasmic reticulum]. KLMA_10231 Signal peptidase, no gene assigned.
- 2 dolichyl D-mannosyl phosphate [endoplasmic reticulum] + KLMA_10231 [endoplasmic reticulum] -> 2 dolichyl phosphate[endoplasmic reticulum] + KLMA_10231_OG_M1 [endoplasmic reticulum]. KLMA_10231_OG_EROG_Pmt2p_Pmt5p_Pmt1p_Pmt6p_Pmt4p_Pmt3p_complex ER O-glycosylation, no gene assigned.
- KLMA_10231_sp [endoplasmic reticulum] -> KLMA 10231 sp [cytoplasm]. KLMA_10231_export sp to cytosol, no gene assigned.
- 8 Ubiquitin for Transfer [cytoplasm] + KLMA_10231_OG_M1_M9_misf_G5 [endoplasmic reticulum] -> 8 Ubiquitin [cytoplasm] + KLMA 10231 OG M1 M9 misf G6 [cytoplasm]. KLMA_10231_OG_M1_M9_Survaliancecplx formation of misfoled protein_Yos9p_Hrd1p_Hrd3p, no gene assigned.

Subsystem: Transport